One subsystem of Model Exported from COBRA Toolbox (emilpaulitz/PCM), a genome-scale metabolic model of an organism or community that the file does not name: 26 reactions.

1. C00026[c]_EX
   ⇌ alpha-Ketoglutarate, 2-Oxoglutarate [cytosol] + 5 constraint for import of oxaloacetate wrt carbon balance [chloroplast]

2. C00022[c]_EX
   Pyruvate [cytosol] + 3 constraint for import of oxaloacetate wrt carbon balance [chloroplast] →

Boundary reactions, cytosol, leaves the system: Selenohomocysteine; Adenosine 5-triphosphate; Adenosine 5-diphosphate; Glucose; Oxaloacetate; Phosphoenolpyruvate; Dihydroxyacetone phosphate; Glyceraldehyde 3-phosphate; Malate; 3-Phosphoglycerate; D-Ribulose 5-phosphate; Maltose; D-Xylulose 5-phosphate; D-Erythrose 4-phosphate; gamma-L-Glutamyl-L-cysteine.

Boundary reactions, cytosol, both ways: 5,6,7,8-Tetrahydrofolate; Glycolate; D-glycerate; Ammonia; Orthophosphate; Selenate.

Boundary reactions, chloroplast, leaves the system: D-Alanine; Hydrogen cyanide; Pseudouridine.

Subsystem: exchange